Glycerophospholipid metabolism in Lentilactobacillus kefiri DSM 20587 = JCM 5818
Subsystem of Lactobacillus kefiri DSM 20587 = JCM 5818 (Tjmoutinho/Lactobacillus), a genome-scale metabolic model of Lentilactobacillus kefiri DSM 20587 = JCM 5818. It holds 8 reactions and 9 genes.
The model file names no subsystems; reactions are grouped by the subsystem or pathway that their identifiers have in BiGG, VMH, KEGG or MetaCyc, so a group may be only a fragment of its pathway.

1. sn-Glycero-3-phosphocholine glycerophosphohydrolase, EC 3.1.4.2, 3.1.4.46
   H2O + Glycerophosphocholine → H+ + Glycerol-3-phosphate + Choline  (cytosol)
   Genes: 1423764_._4_._peg_._186 or 1423764_._4_._peg_._2060 or 1423764_._4_._peg_._2403

2. sn-Glycerol-3-phosphate:NADP+ 2-oxidoreductase, EC 1.1.1.94
   NADP + Glycerol-3-phosphate ⇌ NADPH + H+ + Glycerone-phosphate  (cytosol)
   Genes: (1423764_._4_._peg_._3195 or 1423764_._4_._peg_._3196) or (1423764_._4_._peg_._3195 or 1423764_._4_._peg_._3196)

3. sn-Glycerol-3-phosphate:NAD+ 2-oxidoreductase, EC 1.1.1.8, 1.1.1.94
   NAD + Glycerol-3-phosphate ⇌ NADH + H+ + Glycerone-phosphate  (cytosol)
   Genes: (1423764_._4_._peg_._3195 or 1423764_._4_._peg_._3196) or (1423764_._4_._peg_._3195 or 1423764_._4_._peg_._3196)

4. Acyl-CoA:glycerone-phosphate O-acyltransferase, EC 2.3.1.42
   Glycerone-phosphate + Acyl-CoA ⇌ CoA + Acylglycerone phosphate  (cytosol)
   Genes: 1423764_._4_._peg_._2639

5. sn-Glycero-3-phosphoethanolamine glycerophosphohydrolase, EC 3.1.4.2, 3.1.4.46
   H2O + Glycerophosphoethanolamine ⇌ H+ + Glycerol-3-phosphate + Aminoethanol  (cytosol)
   Genes: 1423764_._4_._peg_._186 or 1423764_._4_._peg_._2060 or 1423764_._4_._peg_._2403

6. CTP:sn-glycerol-3-phosphate cytidylyltransferase, EC 2.7.7.39
   CTP + Glycerol-3-phosphate ⇌ PPi + CDPglycerol  (cytosol)
   Genes: 1423764_._4_._peg_._2430

7. ethanolamine ammonia-lyase (acetaldehyde-forming), EC 4.3.1.7
   Aminoethanol ⇌ NH3 + Acetaldehyde  (cytosol)
   Genes: 1423764_._4_._peg_._3168

8. ATP:choline phosphotransferase, EC 2.7.1.32
   ATP + Choline ⇌ ADP + H+ + Phosphocholine  (cytosol)
   Genes: 1423764_._4_._peg_._484